Glutamate metabolism in Actinobacillus pleuropneumoniae serovar 2 str 4226
Subsystem of AGORA2 Actinobacillus pleuropneumoniae serovar 2 str 4226, a genome-scale metabolic model of Actinobacillus pleuropneumoniae serovar 2 str 4226, version 2.01. It holds 7 reactions and 7 genes.

1. L-Alanine Transaminase (ALATA_L), EC 2.6.1.2
   2-Oxoglutarate + L-alanine ⇌ L-glutamate + Pyruvate  (cytosol)
   Genes: 754254.4.2080.peg

2. ATP:L-glutamate 1-phosphotransferase (G1PT)
   ATP + L-glutamate + H+ ⇌ ADP + L-Glutamyl 1-phosphate  (cytosol)
   Genes: APP2_RS06650 or DRF63_RS06795

3. Glutamine Synthetase (GLNS), EC 6.3.1.2
   ATP + L-glutamate + Ammonium → ADP + L-glutamine + H+ + phosphate  (cytosol)
   Genes: 754254.4.39_18.peg

4. glutamate racemase (GLUR), EC 5.1.1.3
   D-Glutamate ⇌ L-glutamate  (cytosol)
   Genes: 754254.4.1076.peg

5. D-Glutamate hydro-lyase (cyclizing) (GLUHL)
   D-Glutamate ⇌ 5-Oxo-D-proline + H2O  (cytosol)
   Genes: APP2_RS10410

6. 1-pyrroline-5-carboxylate dehydrogenase (P5CD), EC 1.5.1.12
   1-Pyrroline-5-carboxylate + 2 H2O + NAD+ → L-glutamate + H+ + NADH  (cytosol)
   Genes: APP2_RS01295

7. 1-pyrroline-5-carboxylate dehydrogenase (PUTA3), EC 1.5.1.12
   L-Glutamate 5-semialdehyde + H2O + NAD+ → L-glutamate + 2 H+ + NADH  (cytosol)
   Genes: APP2_RS01295

Genes: 754254.4.2080.peg, APP2_RS06650, DRF63_RS06795, 754254.4.39_18.peg, APP2_RS10410, 754254.4.1076.peg, APP2_RS01295